Valine, leucine and isoleucine biosynthesis in [Eubacterium] sp. 36 13 & CAG:86 & RUG185 (metagenomic species pangenome msp_0227)
Subsystem of Gut microbiome atlas model msp_0227, a genome-scale metabolic model of [Eubacterium] sp. 36 13 & CAG:86 & RUG185 (metagenomic species pangenome msp_0227). It holds 13 reactions.
The model file names no subsystems; reactions are grouped by the subsystem or pathway that their identifiers have in BiGG, VMH, KEGG or MetaCyc, so a group may be only a fragment of its pathway.

- NADH + CO2 + 2-Oxobutyrate <-> NAD + D-erythro-3-Methylmalate in the cytosol. rxn00735 (EC 1.1.1.85), no gene assigned.
- H2O + Citraconate <-> D-erythro-3-Methylmalate in the cytosol. rxn02751, no gene assigned.
- Pyruvate + L-Valine <-> L-Alanine + 3-Methyl-2-oxobutanoate in the cytosol. L-Valine:pyruvate aminotransferase (EC 2.6.1.66), no gene assigned.
- H2O + Acetyl-CoA + 3-Methyl-2-oxobutanoate -> CoA + H+ + 2-Isopropylmalate in the cytosol. 3-Carboxy-3-hydroxy-4-methylpentanoate 3-methyl-2-oxobutanoate-lyase (EC 2.3.3.13, 4.1.3.12), no gene assigned.
- 2-Isopropylmalate <-> H2O + 2-Isopropylmaleate in the cytosol. 2-Isopropylmalate hydro-lyase (EC 4.2.1.33), no gene assigned.
- 3-Isopropylmalate <-> H2O + 2-Isopropylmaleate in the cytosol. 3-Isopropylmalate hydro-lyase (EC 4.2.1.33), no gene assigned.
- D-Citramalate <-> H2O + Citraconate in the cytosol. (R)-2-Methylmalate hydro-lyase (EC 4.2.1.35), no gene assigned.
- NAD + 3-Isopropylmalate <-> NADH + H+ + 2-isopropyl-3-oxosuccinate in the cytosol. 3-Isopropylmalate:NAD+ oxidoreductase (EC 1.1.1.85), no gene assigned.
- NADPH + H+ + 2-Oxo-3-hydroxyisovalerate -> NADP + 2,3-Dihydroxy-isovalerate in the cytosol. (R)-2,3-Dihydroxy-3-methylbutanoate:NADP+ oxidoreductase (EC 1.1.1.86), no gene assigned.
- Pyruvate + H+ + 2-Oxobutyrate -> CO2 + 2-Aceto-2-hydroxybutanoate in the cytosol. 2-aceto-2-hydroxybutanoate synthase (EC 4.1.3.18), no gene assigned.
- 2-Aceto-2-hydroxybutanoate <-> (R)-3-Hydroxy-3-methyl-2-oxopentanoate in the cytosol. (S)-2-Aceto-2-hydroxybutanoate:NADP+ oxidoreductase (isomerizing) (EC 1.1.1.86, 5.4.99.3), no gene assigned.
- NADPH + H+ + (R)-3-Hydroxy-3-methyl-2-oxopentanoate -> NADP + 2,3-Dihydroxy-3-methylvalerate in the cytosol. (R)-2,3-Dihydroxy-3-methylpentanoate:NADP+ oxidoreductase (EC 1.1.1.86), no gene assigned.
- 2,3-Dihydroxy-3-methylvalerate -> H2O + 3MOP in the cytosol. (R)-2,3-Dihydroxy-3-methylpentanoate hydro-lyase (EC 4.2.1.9), no gene assigned.